One subsystem of 1950378.0 (lanl/friendlyNets), a genome-scale metabolic model of Bacteroidales bacterium UBA1176: 54 reactions and 32 genes.
The model file names no subsystems; reactions are grouped by the subsystem or pathway that their identifiers have in BiGG, VMH, KEGG or MetaCyc, so a group may be only a fragment of its pathway.

1. XTP pyrophosphohydrolase, EC 3.6.1.-, 3.6.1.19, 3.6.1.66
   XTP + H2O -> XMP + PPi + 2 H+  (cytosol)
   Genes: MDA3824083.1

2. Xanthosine-5'-phosphate:L-glutamine amido-ligase (AMP-forming), EC 6.3.5.2
   H2O + ATP + L-Glutamine + XMP -> PPi + AMP + L-Glutamate + 3 H+ + GMP  (cytosol)
   Genes: MDA3822037.1 or MDA3822899.1 or MDA3822037.1 or MDA3822899.1

3. Guanosine 5'-monophosphate phosphohydrolase, EC 3.1.3.5
   GMP + H2O -> Guanosine + Phosphate  (cytosol)
   Genes: MDA3823972.1 or MDA3823468.1

4. guanosine:phosphate alpha-D-ribosyltransferase, EC 2.4.2.1, 2.4.2.15
   Phosphate + Guanosine <-> Guanine + Ribose 1-phosphate  (cytosol)
   Genes: MDA3821671.1

5. GMP:diphosphate 5-phospho-alpha-D-ribosyltransferase, EC 2.4.2.22, 2.4.2.7, 2.4.2.8
   PRPP + Guanine -> PPi + H+ + GMP  (cytosol)
   Genes: MDA3822786.1

6. ATP:GMP phosphotransferase, EC 2.7.4.8
   ATP + H+ + GMP -> ADP + GDP  (cytosol)

7. Deoxyguanosine:orthophosphate ribosyltransferase, EC 2.4.2.1, 2.4.2.4
   Phosphate + Deoxyguanosine <-> Guanine + deoxyribose-1-phosphate  (cytosol)
   Genes: MDA3821671.1

8. Guanosine ribohydrolase, EC 3.2.2.1, 3.2.2.8
   H2O + Guanosine <-> D-Ribose + Guanine  (cytosol)
   Genes: MDA3822269.1

9. Xanthosine ribohydrolase, EC 3.2.2.1, 3.2.2.8
   Xanthosine + H2O <-> D-Ribose + XAN  (cytosol)
   Genes: MDA3822269.1

10. Inosine ribohydrolase, EC 3.2.2.1, 3.2.2.2, 3.2.2.8
   H2O + Inosine <-> D-Ribose + HYXN  (cytosol)
   Genes: MDA3822269.1

11. IMP:diphosphate phospho-D-ribosyltransferase, EC 2.4.2.8
   PRPP + HYXN -> IMP + PPi + H+  (cytosol)
   Genes: MDA3822786.1

12. IMP:L-aspartate ligase (GDP-forming), EC 6.3.4.4
   GTP + L-Aspartate + IMP -> Adenylosuccinate + Phosphate + GDP + 2 H+  (cytosol)
   Genes: MDA3822225.1

13. Inosine 5'-monophosphate phosphohydrolase, EC 3.1.3.5, 3.1.3.99
   H2O + IMP -> Phosphate + Inosine  (cytosol)
   Genes: MDA3823972.1 or MDA3823468.1

14. inosine:phosphate alpha-D-ribosyltransferase, EC 2.4.2.1, 2.4.2.15
   Phosphate + Inosine <-> Ribose 1-phosphate + HYXN  (cytosol)
   Genes: MDA3821671.1

15. Deoxyinosine:orthophosphate ribosyltransferase, EC 2.4.2.1, 2.4.2.4
   Phosphate + Deoxyinosine <-> HYXN + deoxyribose-1-phosphate  (cytosol)
   Genes: MDA3821671.1

16. Deoxyadenosine:orthophosphate ribosyltransferase, EC 2.4.2.1
   Phosphate + Deoxyadenosine <-> deoxyribose-1-phosphate + Adenine  (cytosol)
   Genes: MDA3821671.1

17. Adenine aminohydrolase, EC 3.5.4.2
   Adenine + H2O + H+ -> NH3 + HYXN  (cytosol)
   Genes: MDA3822086.1

18. AMP phosphoribohydrolase, EC 3.2.2.4
   H2O + AMP <-> ribose-5-phosphate + Adenine  (cytosol)
   Genes: MDA3823415.1

19. Adenosine:phosphate alpha-D-ribosyltransferase, EC 2.4.2.1
   Phosphate + Adenosine <-> Adenine + Ribose 1-phosphate  (cytosol)
   Genes: MDA3821671.1

20. Xanthosine:orthophosphate ribosyltransferase, EC 2.4.2.-, 2.4.2.1
   Phosphate + Xanthosine <-> XAN + Ribose 1-phosphate  (cytosol)
   Genes: MDA3821671.1

21. IMP 1,2-hydrolase (decyclizing), EC 2.1.2.3, 3.5.4.10
   H2O + IMP <-> FAICAR  (cytosol)
   Genes: MDA3822959.1 or MDA3821642.1

22. 10-Formyltetrahydrofolate:5'-phosphoribosyl-5-amino-4-imidazolecarboxamide formyltransferase, EC 2.1.2.3
   AICAR + 10-Formyltetrahydrofolate <-> Tetrahydrofolate + FAICAR  (cytosol)
   Genes: MDA3821642.1

23. 10-Formyltetrahydrofolate:5'-phosphoribosylglycinamide formyltransferase, EC 2.1.2.2
   10-Formyltetrahydrofolate + GAR <-> H+ + Tetrahydrofolate + N-Formyl-GAR  (cytosol)
   Genes: MDA3823298.1

24. 5'-Phosphoribosylformylglycinamide:L-glutamine amido-ligase (ADP-forming), EC 6.3.5.3
   H2O + ATP + L-Glutamine + N-Formyl-GAR -> ADP + Phosphate + L-Glutamate + H+ + 5'-Phosphoribosylformylglycinamidine  (cytosol)
   Genes: (MDA3821699.1 or MDA3821886.1) and MDA3821699.1

25. 2-(Formamido)-N1-(5-phosphoribosyl)acetamidine cyclo-ligase (ADP-forming), EC 6.3.3.1
   5'-Phosphoribosylformylglycinamidine + ATP -> AIR + ADP + Phosphate + H+  (cytosol)
   Genes: MDA3823139.1

26. ATP:guanosine 5'-phosphotransferase, EC 2.7.1.73
   ATP + Guanosine -> ADP + H+ + GMP  (cytosol)

27. Xanthosine 5'-phosphate phosphohydrolase, EC 3.1.3.5
   H2O + XMP -> Phosphate + Xanthosine  (cytosol)
   Genes: MDA3823972.1 or MDA3823468.1

28. guanosine-3',5'-bis(diphosphate) 3'-diphosphohydrolase, EC 3.1.7.2
   Guanosine 3',5'-bis(diphosphate) + H2O -> PPi + GDP  (cytosol)
   Genes: MDA3821890.1 or MDA3823186.1

29. Inosine 5'-triphosphate pyrophosphohydrolase, EC 3.6.1.-, 3.6.1.19, 3.6.1.8
   ITP + H2O -> PPi + 2 H+ + IMP  (cytosol)
   Genes: MDA3824083.1

30. ATP:AMP phosphotransferase, EC 2.7.4.3
   ATP + AMP + H+ <-> 2 ADP  (cytosol)
   Genes: MDA3822785.1

31. dGTP:pyruvate 2-O-phosphotransferase, EC 2.7.1.40
   dGTP + Pyruvate <-> dGDP + Phosphoenolpyruvate + H+  (cytosol)
   Genes: MDA3821695.1

32. dATP:pyruvate 2-O-phosphotransferase, EC 2.7.1.40
   Pyruvate + dATP <-> Phosphoenolpyruvate + H+ + dADP  (cytosol)
   Genes: MDA3821695.1

33. ATP:dAMP phosphotransferase, EC 2.7.4.11, 2.7.4.3
   ATP + H+ + dAMP <-> ADP + dADP  (cytosol)
   Genes: MDA3822785.1

34. 5-phosphoribosylamine:diphosphate phospho-alpha-D-ribosyltransferase (glutamate-amidating), EC 2.4.2.14
   H2O + L-Glutamine + PRPP -> 5-Phosphoribosylamine + PPi + L-Glutamate + H+  (cytosol)
   Genes: MDA3821429.1 or MDA3824214.1

35. 5-Phospho-D-ribosylamine:glycine ligase (ADP-forming), EC 6.3.4.13
   ATP + Glycine + 5-Phosphoribosylamine -> ADP + Phosphate + H+ + GAR  (cytosol)
   Genes: MDA3822183.1

36. Adenosine 5'-monophosphate phosphohydrolase, EC 3.1.3.5
   H2O + AMP -> Phosphate + Adenosine  (cytosol)
   Genes: MDA3823972.1

37. 5-carboxyamino-1-(5-phospho-D-ribosyl)imidazole carboxymutase, EC 5.4.99.18
   5-phosphoribosyl-5-carboxyaminoimidazole <-> 5'-Phosphoribosyl-4-carboxy-5-aminoimidazole  (cytosol)
   Genes: MDA3822787.1

38. 1-(5-Phosphoribosyl)-5-amino-4-carboxyimidazole:L-aspartate ligase (ADP-forming), EC 6.3.2.6
   5'-Phosphoribosyl-4-carboxy-5-aminoimidazole + ATP + L-Aspartate -> SAICAR + ADP + Phosphate + H+  (cytosol)
   Genes: MDA3821585.1

39. ATP:sulfate adenylyltransferase, EC 2.7.7.4
   ATP + Sulfate -> PPi + APS  (cytosol)
   Genes: MDA3821986.1 or MDA3821987.1

40. GTP:pyruvate 2-O-phosphotransferase, EC 2.7.1.40
   Pyruvate + GTP -> GDP + Phosphoenolpyruvate + H+  (cytosol)
   Genes: MDA3821695.1

41. ATP:GTP 3'-diphosphotransferase, EC 2.7.6.5
   ATP + GTP -> Guanosine 5'-triphosphate,3'-diphosphate + AMP + 2 H+  (cytosol)
   Genes: MDA3821890.1 or MDA3823186.1

42. ATP diphosphate-lyase (cyclizing; 3',5'-cyclic-AMP-forming), EC 4.6.1.1
   ATP -> cAMP + PPi + H+  (cytosol)
   Genes: MDA3823155.1

43. 2'-Deoxyguanosine 5'-triphosphate diphosphohydrolase, EC 3.6.1.-, 3.6.1.19
   H2O + dGTP -> PPi + 2 H+ + dGMP  (cytosol)
   Genes: MDA3821588.1

44. 2'-Deoxyguanosine 5'-monophosphate phosphohydrolase, EC 3.1.3.5
   dGMP + H2O -> Deoxyguanosine + Phosphate  (cytosol)
   Genes: MDA3823972.1 or MDA3823468.1

45. ATP:deoxyguanosine 5'-phosphotransferase, EC 2.7.1.113
   ATP + Deoxyguanosine -> ADP + H+ + dGMP  (cytosol)
   Genes: MDA3822944.1 and MDA3822944.1

46. ATP:(d)GMP phosphotransferase, EC 2.7.4.12, 2.7.4.8
   ATP + H+ + dGMP -> ADP + dGDP  (cytosol)

47. GTP diphosphohydrolase (diphosphate-forming), EC 3.6.1.19, 3.6.1.8
   H2O + GTP -> PPi + 2 H+ + GMP  (cytosol)
   Genes: MDA3821588.1

48. 2'-Deoxyguanosine 5'-diphosphate:oxidized-thioredoxin 2'-oxidoreductase, EC 1.17.4.1
   GDP + trdrd -> H2O + dGDP + trdox  (cytosol)
   Genes: MDA3822921.1

49. ATP diphosphohydrolase (diphosphate-forming), EC 3.6.1.8
   H2O + ATP -> PPi + AMP + 2 H+  (cytosol)
   Genes: MDA3821588.1

50. 2'-Deoxyinosine-5'-triphosphate pyrophosphohydrolase, EC 3.6.1.-, 3.6.1.19
   dITP + H2O -> dIMP + PPi + 2 H+  (cytosol)
   Genes: MDA3824083.1

51. rxn04457
   5-Hydroxy-2-oxo-4-ureido-2,5-dihydro-1H-imidazole-5-carboxylate -> (R)-Allantoin + CO2  (cytosol)

52. ATP:GDP phosphotransferase, EC 2.7.4.6
   ATP + GDP -> ADP + GTP  (cytosol)

53. ATP:deoxyadenosine 5'-phosphotransferase, EC 2.7.1.76
   ATP + Deoxyadenosine -> dAMP + ADP + H+  (cytosol)
   Genes: MDA3822944.1 and MDA3822944.1

54. 2'-Deoxyadenosine 5'-monophosphate phosphohydrolase, EC 3.1.3.5
   H2O + dAMP -> Phosphate + Deoxyadenosine  (cytosol)
   Genes: MDA3823972.1 or MDA3823468.1

Subsystem: Purine metabolism